Exchange in an organism or community that the file does not name
Subsystem of iHol (Cecilio8422/iHol_GSMM), a genome-scale metabolic model of an organism or community that the file does not name. It holds 54 reactions.

1. CO2 exchange
   CO2 [d] <-> CO2 [cytosol]

2. H+ exchange
   H+ [d] <-> H+ [cytosol]

3. H2O exchange
   H2O [d] <-> H2O [cytosol]

4. Ammonia exchange
   Ammonium [d] <-> ammonium [cytosol]

5. O2 exchange
   O2 [d] <-> oxygen [cytosol]

6. Phosphate exchange
   Phosphate [d] <-> phosphate [cytosol]

7. Glycerol exchange
   Glycerol [d] <-> glycerol [cytosol]

8. Glutamate exchange
   L-Glutamate [d] <-> L-glutamate [cytosol]

9. Biomass B. rhizoxinica
   0.095 Ornithine lipid (18:1 18:1) [boundary] + 0.012 Ornithine lipid (3-OH-16:0-2-OH-18:1) [boundary] + 0.461 L-Alanine [boundary] + 0.117 AMP [boundary] + 0.29 L-Arginine [boundary] + 0.103 L-Asparagine [boundary] + 0.203 L-Aspartate [boundary] + 59.81 ATP [boundary] + 2e-06 Biotin [boundary] + 0.003 cardiolipin (tetrahexadecanoyl, n-C16:0) [d] + 0.001 clpn170cyc [boundary] + 0.009 cardiolipin (tetraoctadec-11-enoyl, n-C18:1) [d] + 0.003 clpn190cyc [boundary] + 0.177 CMP [boundary] + 0.0184 core oligosaccharide lipid A [boundary] + 0.045 L-Cysteine [boundary] + 0.019 dAMP [boundary] + 0.031 dCMP [boundary] + 0.027 dGMP [boundary] + 0.019 dTMP [boundary] + 0.159 L-Glutamine [boundary] + 0.185 L-Glutamate [boundary] + 0.282 Glycine [boundary] + 3e-05 Glycogen C6H10O5 [boundary] + 0.193 GMP [boundary] + 59.81 H2O [boundary] + 0.098 L-Histidine [boundary] + 0.172 L-Isoleucine [boundary] + 0.385 L-Leucine [boundary] + 0.115 L-Lysine [boundary] + 0.089 L-Methionine [boundary] + 0.0534 two disacharide linked murein units, pentapeptide crosslinked tetrapeptide (A2pm->D-ala) (middle of chain) [d] + 0.015 phosphatidylethanolamine (dihexadecanoyl, n-C16:0) [boundary] + 0.006 pe170cyc [boundary] + 0.037 phosphatidylethanolamine (dioctadec-11-enoyl, n-C18:1) [boundary] + 0.011 pe190cyc [boundary] + 0.005 Phosphatidylglycerol (dihexadecanoyl, n-C16:0) [boundary] + 0.002 pg170cyc [boundary] + 0.011 Phosphatidylglycerol (dioctadec-11-enoyl, n-C18:1) [boundary] + 0.003 pg190cyc [boundary] + 0.124 L-Phenylalanine [boundary] + 0.000223 Protoheme [boundary] + 0.2 L-Proline [boundary] + 0.0959 Putrescine [boundary] + 0.000223 Pyridoxal 5'-phosphate [boundary] + 0.000223 Riboflavin [boundary] + 0.212 L-Serine [boundary] + 0.000223 Thiamine diphosphate [boundary] + 0.197 L-Threonine [boundary] + 0.052 L-Tryptophan [boundary] + 0.092 L-Tyrosine [boundary] + 0.118 UMP [boundary] + 0.274 L-Valine [boundary] -> Bact_BIOMASS [extracellular space] + 59.81 ADP [boundary] + 59.81 H+ [boundary] + 59.81 Phosphate [boundary] + 0.7 Diphosphate [boundary]

Boundary reactions, boundary, leaves the system: p-Cresol; 5'-deoxyribose; S-Adenosyl-4-methylthio-2-oxobutanoate; (2R,4S)-2-methyl-2,3,3,4-tetrahydroxytetrahydrofuran; Oxamate.

Boundary reactions, extracellular space, leaves the system: Adenosylcobalamin; aerobactin minus Fe3; Aerobactin; Cobinamide; core oligosaccharide lipid A; coprogen; coprogen unloaded (no Fe(III)); Enterochelin; ferric 2,3-dihydroxybenzoylserine; Fe(III)hydroxamate; Fe(III)hydoxamate, unloaded; Ferrichrome; Ferrichrome minus Fe(III); ferroxamine; ferroxamine minus Fe(3); KDO(2)-lipid IV(A); KDO(2)-lipid (A); cold adapted KDO(2)-lipid (A); Methanol; L-methionine-R-sulfoxide; Nitrite; Protoheme; Propanal; Rhizoxin.

Boundary reactions, extracellular space, both ways: Calcium; Cob(I)alamin; Chloride; Co2+; Cu2+; Sodium; Fe2+; Fe3+; Fe-enterobactin; potassium; magnesium; Mn2+; Molybdate; nickel; Sulfate; Zinc.